Generated by homology with MetaCyc database (JunGeng/Microbiota-D3): gluconeogenesis I
Organism: Streptococcus sp. M143
6 reactions and 6 genes.

reaction | equation | compartment | EC | gene rule | PMID
F16ALDOLASE-RXN: fructose-bisphosphate aldolase;fructose-1,6-bisphosphate aldolase;D-fructose-1,6-bisphosphate D-glyceraldehyde-3-phosphate-lyase (glycerone-phosphate-forming);fructose bisphosphate aldolase;D-fructose 1,6-bisphosphate aldolase | beta-D-fructose 1,6-bisphosphate ⇌ glycerone phosphate + D-glyceraldehyde 3-phosphate | system | 4.1.2.13 | WP_001019005.1 | -
TRIOSEPISOMERIZATION-RXN: triose phosphate isomerase;D-glyceraldehyde-3-phosphate aldose-ketose-isomerase;triosephosphate isomerase;triose-phosphate isomerase | D-glyceraldehyde 3-phosphate ⇌ glycerone phosphate | system | 5.3.1.1 | WP_000087899.1 | -
GAPOXNPHOSPHN-RXN: glyceraldehyde-3-phosphate dehydrogenase;NAD-dependent glyceraldehyde-3-phosphate dehydrogenase;NAD+-dependent glyceraldehyde-3-phosphate dehydrogenase;glyceraldehyde 3-phosphate dehydrogenase | D-glyceraldehyde 3-phosphate + NAD+ + phosphate ⇌ 3-phospho-D-glyceroyl-phosphate + NADH + H+ | system | 1.2.1.12 | WP_000260669.1 | -
PHOSGLYPHOS-RXN: phosphoglycerate kinase;3-phosphoglycerate kinase | ATP + 3-phospho-D-glycerate ⇌ ADP + 3-phospho-D-glyceroyl-phosphate | system | 2.7.2.3 | WP_001096778.1 | -
2PGADEHYDRAT-RXN: enolase;phosphoglycerate enolase;phosphopyruvate hydratase | 2-phospho-D-glycerate ⇌ phosphoenolpyruvate + H2O | system | 4.2.1.11 | WP_000022821.1 | -
PGLUCISOM-RXN: phosphohexose isomerase;phosphoglucose isomerase;glucose-6-phosphate isomerase;Glucose-6-phosphate isomerase;glucose 6-phosphate isomerase | D-glucose-6-phosphate ⇌ beta-D-fructofuranose 6-phosphate | system | 5.3.1.9 | WP_000018244.1 | -

Genes: WP_000260669.1, WP_001019005.1, WP_000022821.1, WP_000087899.1, WP_001096778.1, WP_000018244.1